Methionine and cysteine metabolism in Clostridioides difficile 630
Subsystem of AGORA2 Clostridioides difficile 630, a genome-scale metabolic model of Clostridioides difficile 630, version 2.01. It holds 26 reactions and 31 genes.

reaction | equation | compartment | EC | gene rule | PMID
3-Sulfinoalanine:NAD+ Oxidoreductase | 3-Sulfino-L-alanine + H2O + NAD+ ⇌ 3-Sulfinopyruvate + NADH + Ammonium | cytosol | - | CDIF630_RS02870 | -
Adenosylhomocysteinase | S-Adenosyl-L-homocysteine + H2O ⇌ Adenosine + L-homocysteine | cytosol | 3.3.1.1 | CDIF630_RS19840 | -
O-Acetyl-L-homoserine acetate-lyase | O-Acetyl-L-homoserine + Reduced thioredoxin + thiosulfate(2-) ⇌ Acetate + H+ + L-homocysteine + Sulfite + Oxidized thioredoxin | cytosol | 2.5.1.49 | CDIF630_RS10165 | -
cysteine synthase (Thiosulfate) | O-Acetyl-L-serine + Reduced thioredoxin + thiosulfate(2-) ⇌ Acetate + L-cysteine + H+ + Sulfite + Oxidized thioredoxin | cytosol | 2.5.1.47 | CDIF630_RS09295 or CDIF630_RS08915 or KNZ77_RS08190 | -
Cysteine Desulfhydrase | L-cysteine + H2O → Hydrogen sulfide + Ammonium + Pyruvate | cytosol | 4.4.1.1 | CDIF630_RS15020 or CDIF630_RS14810 | -
cysteine synthase | O-Acetyl-L-serine + Hydrogen sulfide → Acetate + L-cysteine + H+ | cytosol | 2.5.1.47 | 272563.8.1670_5.peg | -
Cysteine Transaminase | 2-Oxoglutarate + L-cysteine ⇌ L-glutamate + 3-mercaptopyruvate | cytosol | 2.6.1.1, 2.6.1.3 | - | -
3-Mercaptopyruvate:Cyanide Sulfurtransferase | 3-mercaptopyruvate + Sulfite → Pyruvate + thiosulfate(2-) | cytosol | 2.8.1.2 | CDIF630_RS02075 or WP_009895370.1 | -
3-sulfolactate bisulfite-lyase | 3-Sulfolactate ⇌ H+ + Pyruvate + Sulfite | cytosol | - | KNZ77_RS05530 or CDIF630_RS06480 | -
3-Mercaptolactate:NAD+ Oxidoreductase | 3-Mercaptolactate + NAD+ ⇌ H+ + 3-mercaptopyruvate + NADH | cytosol | 1.1.1.27 | CDIF630_RS12065 or WP_011861477.1 | -
3-Mercaptopyruvate Sulfurtransferase | hydrogen cyanide + 3-mercaptopyruvate → H+ + Pyruvate + thiocyanate | cytosol | 2.8.1.2 | WP_009895370.1 or CDIF630_RS02075 | -
3-Mercaptopyruvate Sulfurtransferase (sulfide-forming) | 3-mercaptopyruvate + Reduced thioredoxin → Hydrogen sulfide + Pyruvate + Oxidized thioredoxin | cytosol | - | - | -
O-succinylhomoserine lyase (H2S), irreversible | Hydrogen sulfide + O-Succinyl-L-homoserine → H+ + L-homocysteine + Succinate | cytosol | 4.2.99.9 | CDIF630_RS10165 | -
Cystathionine Beta-Synthase | L-homocysteine + L-serine → L-cystathionine + H2O | cytosol | 4.2.1.22 | 272563.8.1670_5.peg | -
cystathionine b-lyase | L-cystathionine + H2O → L-homocysteine + Ammonium + Pyruvate | cytosol | 4.4.1.8 | 272563.8.2821.peg or 272563.8.2860_18.peg | -
Homocysteine Methyltransferase | L-homocysteine + S-Methyl-L-methionine → H+ + 2 L-methionine | cytosol | 2.1.1.10 | KNZ77_RS18120 | -
Methionine Adenosyltransferase | ATP + H2O + L-methionine → S-Adenosyl-L-methionine + phosphate + Diphosphate | cytosol | 2.5.1.6 | CDIF630_RS01200 | -
S-adenosyl-L-methionine:S-adenosyl-L-methionine 3-amino-3-carboxypropyltransferase | 3 S-Adenosyl-L-methionine ⇌ 3 5-Methylthioadenosine + 4 H+ + Nicotianamine | cytosol | - | KNZ77_RS08190 or CDIF630_RS08915 or CDIF630_RS09295 | -
methionine g lyase | H2O + L-methionine → 2-Oxobutanoate + Methanethiol + Ammonium | cytosol | 4.4.1.11 | - | -
L-methionine-S-oxide reductase, reversible | L-Methionine Sulfoxide + Reduced thioredoxin ⇌ H2O + L-methionine + Oxidized thioredoxin | cytosol | 1.8.4.13, 1.8.4.14 | CDIF630_RS12075 | -
Methionine Synthase | 5-Methyltetrahydrofolate + L-homocysteine → H+ + L-methionine + 5,6,7,8-Tetrahydrofolate | cytosol | 2.1.1.13 | 272563.8.1815.peg or 272563.8.3768.peg | -
S-adenosylhomocysteine nucleosidase reversible | S-Adenosyl-L-homocysteine + H2O ⇌ Adenine + S-Ribosyl-L-homocysteine | cytosol | 3.2.2.9 | (CDIF630_RS14200 or CDIF630_RS14385) and (CDIF630_RS14385 or CDIF630_RS14200) | -
S-ribosylhomocysteine cleavage enzyme | S-Ribosyl-L-homocysteine → 4,5-dihydroxy-2,3-pentanedione + L-homocysteine | cytosol | 4.4.1.21 | CDIF630_RS19670 or KNZ77_RS18130 | -
homoserine O-trans-acetylase | Acetyl-CoA + L-homoserine ⇌ O-Acetyl-L-homoserine + CoA | cytosol | 2.3.1.31 | 272563.8.1917.peg | -
Serine acetyltransferase (EC 2.3.1.30) | Acetyl-CoA + L-serine → O-Acetyl-L-serine + CoA | cytosol | 2.3.1.30 | 272563.8.1671_1.peg or 272563.8.1744_4.peg or 272563.8.3380_3.peg | -
L-Serine Ammonia-Lyase Ec:4.3.1.17 | L-serine → Ammonium + Pyruvate | cytosol | 4.3.1.17 | CDIF630_RS17635 and CDIF630_RS17635 | -